One subsystem of iTgo2020_krishnan (maureencarey/paradigm), a genome-scale metabolic model of Toxoplasma gondii ME49: 32 reactions and 15 genes.

- H2O + GTP -> Formate + H+ + 7,8-Dihydroneopterin 3-triphosphate in the cytosol. GTP 7,8-8,9-dihydrolase (EC 3.5.4.16), encoded by TGME49_253780.
- H2O + Formamidopyrimidine nucleoside triphosphate <-> Formate + H+ + 2,5-Diaminopyrimidine nucleoside triphosphate in the cytosol. formamidopyrimidine nucleoside triphosphate amidohydrolase (EC 3.5.4.16), encoded by TGME49_253780.
- 2,5-Diaminopyrimidine nucleoside triphosphate <-> 2,5-Diamino-6-(5-triphosphoryl-3,4-trihydroxy-2-oxopentyl)-amino-4-oxopyrimidine in the cytosol. 2,5-diaminopyrimidine nucleoside triphosphate mutase (EC 3.5.4.16), encoded by TGME49_253780.
- 7,8-Dihydroneopterin 3-triphosphate -> H+ + Triphosphate + 6-Pyruvoyltetrahydropterin in the cytosol. 6-pyruvoyl tetrahydrobiopterin synthase (EC 4.2.3.12), encoded by TGME49_305800.
- NADP+ + 6-Lactoyl-5,6,7,8-tetrahydropterin <-> NADPH + H+ + 6-Pyruvoyltetrahydropterin in the cytosol. 6-Lactoyl-5,6,7,8-tetrahydropterin:NADP+ 2'-oxidoreductase (EC 1.1.1.153, 1.1.1.220), encoded by TGME49_231920.
- 2 NADPH + 2 H+ + 6-Pyruvoyltetrahydropterin -> 2 NADP+ + Tetrahydrobiopterin in the cytosol. Sepiapterin reductase (L-erythro-7,8-dihydrobiopterin forming) (EC 1.1.1.153), encoded by TGME49_231920.
- NADH + H+ + Dihydrobiopterin <-> NAD+ + Tetrahydrobiopterin in the cytosol. 5,6,7,8-tetrahydrobiopterin:NAD+ oxidoreductase (EC 1.5.1.34), encoded by TGME49_285750.
- NADPH + H+ + Dihydrobiopterin <-> NADP+ + Tetrahydrobiopterin in the cytosol. 5,6,7,8-tetrahydrobiopterin:NADP+ oxidoreductase (EC 1.5.1.34), encoded by TGME49_285750.
- NADP+ + Tetrahydrobiopterin <-> NADPH + H+ + 6-Lactoyl-5,6,7,8-tetrahydropterin in the cytosol. Tetrahydrobiopterin:NADP+ oxidoreductase (EC 1.1.1.153), encoded by TGME49_231920.
- 3 H2O + 7,8-Dihydroneopterin 3-triphosphate -> 3 Orthophosphate + 3 H+ + Dihydroneopterin in the cytosol. 2-Amino-4-hydroxy-6-(erythro-1,2,3-trihydroxypropyl) dihydropteridine triphosphate phosphohydrolase (alkaline optimum) (EC 3.1.3.1), encoded by TGME49_252380 or TGME49_265830.
- Dihydroneopterin -> Glycolaldehyde + 2-Amino-4-hydroxy-6-hydroxymethyl-7,8-dihydropteridine in the cytosol. Dihydroneopterin aldolase (EC 4.1.2.25), no gene assigned.
- 4-Aminobenzoate + 2-Amino-4-hydroxy-6-hydroxymethyl-7,8-dihydropteridine -> H2O + Dihydropteroate in the cytosol. 2-amino-4-hydroxy-6-hydroxymethyl-7,8-dihydropteridine:4-aminobenzoate 2-amino-4-hydroxydihydropteridine-6-methenyltransferase (EC 2.5.1.15), encoded by TGME49_259550.
- ATP + L-Glutamate + Dihydropteroate -> ADP + Orthophosphate + H+ + Dihydrofolate in the cytosol. 7,8-dihydropteroate:L-glutamate ligase (ADP-forming) (EC 6.3.2.12, 6.3.2.17), encoded by TGME49_271350.
- NAD+ + Tetrahydrofolate <-> NADH + H+ + Dihydrofolate in the cytosol. 5,6,7,8-tetrahydrofolate:NAD+ oxidoreductase (EC 1.5.1.3), encoded by TGME49_249180.
- NADP+ + Tetrahydrofolate <-> NADPH + H+ + Dihydrofolate in the cytosol. 5,6,7,8-tetrahydrofolate:NADP+ oxidoreductase (EC 1.5.1.3), encoded by TGME49_249180.
- NAD+ + Dihydrofolate <-> NADH + H+ + Folate in the cytosol. dihydrofolate:NAD+ oxidoreductase (EC 1.5.1.3), encoded by TGME49_249180.
- 2 NAD+ + Tetrahydrofolate <-> 2 NADH + 2 H+ + Folate in the cytosol. 5,6,7,8-tetrahydrofolate:NAD+ oxidoreductase (EC 1.5.1.3), encoded by TGME49_249180.
- 2 NADP+ + Tetrahydrofolate <-> 2 NADPH + 2 H+ + Folate in the cytosol. 5,6,7,8-tetrahydrofolate:NADP+ oxidoreductase (EC 1.5.1.3), encoded by TGME49_249180.
- NADP+ + Dihydrofolate <-> NADPH + H+ + Folate in the cytosol. dihydrofolate:NADP+ oxidoreductase (EC 1.5.1.3), encoded by TGME49_249180.
- ATP + 2-Amino-4-hydroxy-6-hydroxymethyl-7,8-dihydropteridine -> AMP + 2-Amino-7,8-dihydro-4-hydroxy-6-(diphosphooxymethyl)pteridine in the cytosol. 2-amino-4-hydroxy-6-hydroxymethyldihydropteridine diphosphokinase (EC 2.7.6.3), encoded by TGME49_259550.
- H2O + 7,8-Dihydroneopterin 3-triphosphate -> 2,5-Diamino-6-(5-triphosphoryl-3,4-trihydroxy-2-oxopentyl)-amino-4-oxopyrimidine in the cytosol. 2-amino-4-hydroxy-6-(erythro-1,2,3-trihydroxypropyl) dihydropteridine triphosphate hydrolase (EC 3.5.4.16), encoded by TGME49_253780.
- H2O + GTP -> Formamidopyrimidine nucleoside triphosphate in the cytosol. GTP 8,9-hydrolase (EC 3.5.4.16), encoded by TGME49_253780.
- ATP + L-Glutamate + 2 H+ + Tetrahydrofolate -> ADP + Orthophosphate + Tetrahydrofolyl-[Glu](2) in the cytosol. Tetrahydrofolate:L-glutamate gamma-ligase (ADP-forming) (EC 6.3.2.17), encoded by TGME49_271350.
- H2O + Glycerone phosphate -> Orthophosphate + H+ + Glycerone in the cytosol. Glycerone phosphate phosphohydrolase (EC 3.1.3.1), encoded by TGME49_252380.
- NADP+ + 5,10-Methylenetetrahydrofolate <-> NADPH + 5,10-Methenyltetrahydrofolate in the cytosol. 5,10-methylenetetrahydrofolate:NADP+ oxidoreductase (EC 1.5.1.5), encoded by TGME49_257625.
- H2O + 5,10-Methenyltetrahydrofolate <-> H+ + 10-Formyltetrahydrofolate in the cytosol. 5,10-Methenyltetrahydrofolate 5-hydrolase (decyclizing) (EC 3.5.4.9), encoded by TGME49_257625.
- ATP + Folinic acid -> ADP + Orthophosphate + 5,10-Methenyltetrahydrofolate in the cytosol. 5-Formyltetrahydrofolate cyclo-ligase (ADP-forming) (EC 6.3.3.2), encoded by TGME49_208090.
- NADP+ + 7,8-Dihydrobiopterin <-> NADPH + H+ + Sepiapterin in the cytosol. Sepiapterin reductase (L-erythro-7,8-dihydrobiopterin forming/ 7,8-Dihydrobiopterin:NADP+ oxidoreductase) (EC 1.1.1.153), encoded by TGME49_231920.
- NADP+ + Tetrahydropteridine <-> NADPH + H+ + Dihydropteridine in the cytosol. 5,6,7,8-tetrahydropteridine:NADP+ oxidoreductase (EC 1.5.1.34), encoded by TGME49_285750.
- H2O + GTP + H+ <-> Diphosphate + Precursor Z in the cytosol. GTP 8,9-lyase (cyclic pyranopterin monophosphate-forming) (EC 4.1.99.18), encoded by TGME49_213780 or TGME49_240930.
- Molybdate + Adenylated molybdopterin <-> H2O + AMP + Molybdoenzyme molybdenum cofactor in the cytosol. adenylyl-molybdopterin:molybdate molybdate transferase (AMP-forming) (EC 2.10.1.1), encoded by TGME49_293480.
- H2O + 5,10-Methenyltetrahydrofolate -> H+ + Folinic acid in the mitochondria. S-Aminomethyldihydrolipoylprotein:(6S)-tetrahydrofolate aminomethyltransferase (ammonia-forming) (EC 2.1.2.10), encoded by TGME49_237470.

Subsystem: Folate biosynthesis